Path2Models BMID000000140408: C5-Branched dibasic acid metabolism
Organism: Salmonella enterica subsp. enterica serovar Paratyphi B
5 reactions and 13 genes.
The model assigns no subsystems; reactions are grouped by the KEGG pathway of their KEGG reaction, so a group may be only a fragment of its pathway. Arrows are two-way because the pipeline did not curate directions.

1. (R)-2-Methylmalate hydro-lyase (R03896), EC 4.2.1.35
   (2R)-2-hydroxy-2-methylbutanedioate <=> 2-methylmaleate + H2O  (intracellular)
   Genes: spq:SPAB_00140 or spq:SPAB_00141 or spq:SPAB_03270 or spq:SPAB_03271
   Evidence: PMID 9847135

2. R03898
   2-methylmaleate + H2O <=> (2R,3S)-3-methylmalate  (intracellular)
   Genes: spq:SPAB_00140 or spq:SPAB_00141 or spq:SPAB_03270 or spq:SPAB_03271
   Evidence: PMID 9847135

3. (2R,3S)-3-methylmalate:NAD+ oxidoreductase (R00994), EC 1.1.1.85
   (2R,3S)-3-methylmalate + adenosine 5'-{3-[1-(3-carbamoylpyridinio)-1,4-anhydro-D-ribitol-5-yl] diphosphate} <=> 2-oxobutanoate + dioxidocarbon + adenosine 5'-{3-[1-(3-carbamoyl-1,4-dihydropyridin-1-yl)-1,4-anhydro-D-ribitol-5-yl] diphosphate}  (intracellular)
   Genes: spq:SPAB_00142
   Evidence: PMID 9847135

4. pyruvate:pyruvate acetaldehydetransferase (decarboxylating) (R00226), EC 2.2.1.6
   2 pyruvate + protium(1+) <=> (S)-2-acetolactate + dioxidocarbon  (intracellular)
   Genes: spq:SPAB_00147 or spq:SPAB_00148 or spq:SPAB_04717 or spq:SPAB_04719 or spq:SPAB_04846 or spq:SPAB_04847
   Evidence: PMID 9847135

5. Itaconate:CoA ligase (ADP-forming) (R02404), EC 6.2.1.5
   ATP(3-) + itaconate + 3'-phosphonatoadenosine 5'-{3-[(3R)-3-hydroxy-2,2-dimethyl-4-oxo-4-({3-oxo-3-[(2-sulfanylethyl)amino]propyl}amino)butyl] diphosphate} <=> adenosine 5'-(trihydrogen diphosphate) + phosphate + 3'-phosphonatoadenosine 5'-{3-[(3R)-4-{[3-({2-[(3-carboxybut-3-enoyl)sulfanyl]ethyl}amino)-3-oxopropyl]amino}-3-hydroxy-2,2-dimethyl-4-oxobutyl] diphosphate}  (intracellular)
   Genes: spq:SPAB_02794 or spq:SPAB_02796
   Evidence: PMID 9847135

Genes: spq:SPAB_00140, spq:SPAB_00141, spq:SPAB_03270, spq:SPAB_03271, spq:SPAB_00142, spq:SPAB_02794, spq:SPAB_02796, spq:SPAB_00147, spq:SPAB_00148, spq:SPAB_04717, spq:SPAB_04719, spq:SPAB_04846, spq:SPAB_04847